Microcystis_aeruginosa_PCC_9717_net_KBase_model (jackmeersman/ComputationalBiologyResearch): Glycine, serine and threonine metabolism
Organism: Microcystis aeruginosa PCC 9717
18 reactions and 25 genes.
The model file names no subsystems; reactions are grouped by the subsystem or pathway that their identifiers have in BiGG, VMH, KEGG or MetaCyc, so a group may be only a fragment of its pathway.

reaction | equation | compartment | EC | gene rule | PMID
rxn00337_c0: ATP:L-aspartate 4-phosphotransferase | ATP + L-Aspartate <=> ADP + 4-Phospho-L-aspartate | cytosol_0 | 2.7.2.4 | ((kb|g.24957.CDS.2547)) or ((kb|g.24957.CDS.1883)) | -
rxn01643_c0: L-Aspartate-4-semialdehyde:NADP+ oxidoreductase (phosphorylating) | NADPH + H+ + 4-Phospho-L-aspartate => NADP + Phosphate + L-Aspartate4-semialdehyde | cytosol_0 | 1.2.1.11 | ((kb|g.24957.CDS.411)) or ((kb|g.24957.CDS.411)) | -
rxn01301_c0: L-Homoserine:NAD+ oxidoreductase | NAD + L-Homoserine <=> NADH + H+ + L-Aspartate4-semialdehyde | cytosol_0 | 1.1.1.3 | ((kb|g.24957.CDS.3584 or kb|g.24957.CDS.3476)) or ((kb|g.24957.CDS.3476 or kb|g.24957.CDS.3584)) | -
rxn01302_c0: L-Homoserine:NADP+ oxidoreductase | NADP + L-Homoserine <=> NADPH + H+ + L-Aspartate4-semialdehyde | cytosol_0 | 1.1.1.3 | ((kb|g.24957.CDS.3476 or kb|g.24957.CDS.3584)) or ((kb|g.24957.CDS.3584 or kb|g.24957.CDS.3476)) | -
rxn00269_c0: glycine oxygen oxidoreductase deaminating | H2O + O2 + Glycine => NH3 + H2O2 + Glyoxalate | cytosol_0 | 1.4.3.19, 1.4.3.2, 1.4.3.3 | kb|g.24957.CDS.3220 | -
rxn01300_c0: ATP:L-homoserine O-phosphotransferase | ATP + L-Homoserine <=> ADP + H+ + O-Phospho-L-homoserine | cytosol_0 | 2.7.1.39 | kb|g.24957.CDS.2354 or kb|g.24957.CDS.1568 | -
rxn01069_c0: O phospho L homoserine phosphate lyase adding waterL threonine forming | H2O + O-Phospho-L-homoserine => Phosphate + L-Threonine | cytosol_0 | 4.2.3.1, 4.2.99.2 | kb|g.24957.CDS.752 or kb|g.24957.CDS.242 | -
rxn00737_c0: L threonine ammonia lyase 2 oxobutanoate forming | L-Threonine => NH3 + 2-Oxobutyrate | cytosol_0 | 4.3.1.19 | kb|g.24957.CDS.603 | -
rxn00404_c0: L-Arginine:glycine amidinotransferase | Glycine + L-Arginine <=> Ornithine + Glycocyamine | cytosol_0 | 2.1.4.1 | kb|g.24957.CDS.4736 | -
rxn12191_c0: rxn12191 | NADP + Choline <=> NADPH + H+ + Betaine aldehyde | cytosol_0 | 1.1.1.-, 1.1.1.1 | kb|g.24957.CDS.446 or kb|g.24957.CDS.16 | -
rxn10770_c0: choline dehydrogenase | NAD + Choline <=> NADH + H+ + Betaine aldehyde | cytosol_0 | 1.1.1.1 | kb|g.24957.CDS.446 or kb|g.24957.CDS.16 | -
rxn01102_c0: ATP:(R)-glycerate 3-phosphotransferase | Glycerate + ATP => H+ + ADP + 3-Phosphoglycerate | cytosol_0 | 2.7.1.31 | unknown gene | -
rxn01101_c0: 3-Phospho-D-glycerate:NAD+ 2-oxidoreductase | NAD + 3-Phosphoglycerate <=> NADH + H+ + 3-Phosphonooxypyruvate | cytosol_0 | 1.1.1.95 | kb|g.24957.CDS.4212 | -
rxn06493_c0: dihydrolipoylprotein:NAD+ oxidoreductase | NAD + Dihydrolipolprotein <=> NADH + H+ + Lipoylprotein | cytosol_0 | 1.8.1.4 | ((kb|g.24957.CDS.4427)) or ((kb|g.24957.CDS.1816) and (kb|g.24957.CDS.3886)) or ((kb|g.24957.CDS.1816)) | -
rxn06377_c0: glycine lipoylprotein oxidoreductase decarboxylating and acceptor aminomethylating | Glycine + H+ + Lipoylprotein => CO2 + S-Aminomethyldihydrolipoylprotein | cytosol_0 | 1.4.4.2 | kb|g.24957.CDS.3886 | -
rxn06600_c0: S aminomethyldihydrolipoylprotein 6S tetrahydrofolate aminomethyltransferase ammonia forming | Tetrahydrofolate + S-Aminomethyldihydrolipoylprotein => NH3 + 5-10-Methylenetetrahydrofolate + Dihydrolipolprotein | cytosol_0 | 2.1.2.10 | ((kb|g.24957.CDS.3449) and (kb|g.24957.CDS.1816)) or ((kb|g.24957.CDS.235)) | -
rxn00692_c0: 5,10-Methylenetetrahydrofolate:glycine hydroxymethyltransferase | H2O + Glycine + 5-10-Methylenetetrahydrofolate <=> L-Serine + Tetrahydrofolate | cytosol_0 | 2.1.2.1 | kb|g.24957.CDS.3527 | -
rxn01964_c0: L serine hydro lyase adding 1 C indol 3 ylglycerol 3 phosphate L tryptophan and glyceraldehyde 3 phosphate forming | L-Serine + Indoleglycerol phosphate => H2O + L-Tryptophan + Glyceraldehyde3-phosphate | cytosol_0 | 4.2.1.20 | ((kb|g.24957.CDS.5476) and (kb|g.24957.CDS.668)) or ((kb|g.24957.CDS.221 or kb|g.24957.CDS.1881)) | -